A KEGG organism pathway
Organism: Yersinia pestis D182038 (Prokaryotes > Bacteria > Enterobacteria > Yersinia)
Projected from a reference pathway through KEGG orthologs, so not all of it need apply to this organism.

Genes
YPD8_1652: glyceraldehyde 3-phosphate dehydrogenase A [K00134; EC 1.2.1.12]

The pathway described above: Pathogenic Escherichia coli infection - Yersinia pestis D182038
KEGG pathway ypx05130
Class: Human Diseases > Infectious disease: bacterial
